AGORA2 Klebsiella pneumoniae subsp pneumoniae KPNIH2: Tryptophan metabolism
Organism: Klebsiella pneumoniae subsp pneumoniae KPNIH2
16 reactions and 34 genes.
Reactions are grouped by the subsystem they have in other AGORA2 strains.

reaction | equation | compartment | EC | gene rule | PMID
5HLTDL: 5-Hydroxy-L-Tryptophan Decarboxy-Lyase | 5-hydroxy-L-tryptophan + H+ => CO2 + Serotonin | cytoplasm | 4.1.1.28 | WP_004151857.1 or KPNIH2_RS09470 | -
5HXKYNDCL: 5-Hydroxykynurenamine Decarboxy-Lyase | 5-hydroxykynurenine + H+ => 5-Hydroxykynurenamine + CO2 | cytoplasm | 4.1.1.28 | WP_004151857.1 or KPNIH2_RS09470 | -
ACACT1r: Acetyl Coenzyme A C-Acetyltransferase | 2 Acetyl-CoA <=> Acetoacetyl-CoA + CoA | cytoplasm | 2.3.1.9 | KPNIH2_RS05635 or KPNIH2_RS26740 or KPNIH2_RS15465 or KPNIH2_RS06730 or KPNIH2_RS20485 or WP_004151639.1 or WP_004152058.1 or KPNIH2_RS15465 or WP_004151182.1 or WP_004151578.1 or KPNIH2_RS16120 or KPNIH2_RS05635 or KPNIH2_RS26740 or KPNIH2_RS20485 or WP_004151558.1 or WP_002913358.1 or KPNIH2_RS06730 or WP_002916052.1 | -
ANS: anthranilate synthase | chorismate + L-glutamine => anthranilate + L-glutamate + H+ + Pyruvate | cytoplasm | 4.1.3.27 | 1087441.3.3911_2_5.peg or 1087441.3.3912_1.peg | -
ANPRT: anthranilate phosphoribosyltransferase | anthranilate + 5-Phospho-alpha-D-ribose 1-diphosphate => Diphosphate + N-(5-Phospho-D-ribosyl)anthranilate | cytoplasm | 2.4.2.18 | 1087441.3.3911_2_5.peg | -
PRAI: phosphoribosylanthranilate isomerase | N-(5-Phospho-D-ribosyl)anthranilate <=> 1-(2-Carboxyphenylamino)-1-deoxy-D-ribulose 5-phosphate | cytoplasm | 5.3.1.24 | 1087441.3.3910_9_6.peg | -
IGPS: indole-3-glycerol-phosphate synthase | 1-(2-Carboxyphenylamino)-1-deoxy-D-ribulose 5-phosphate + H+ => C-(3-Indolyl)-glycerol 3-phosphate + CO2 + H2O | cytoplasm | 4.1.1.48 | 1087441.3.3910_9_6.peg | -
TRPS1: tryptophan synthase (indoleglycerol phosphate) | C-(3-Indolyl)-glycerol 3-phosphate + L-serine => Glyceraldehyde 3-phosphate + H2O + L-tryptophan | cytoplasm | 4.2.1.20 | 1087441.3.3908_10.peg or 1087441.3.3909_11.peg | -
TRPS3r: (1S,2R)-1-C-(indol-3-yl)glycerol 3-phosphate | C-(3-Indolyl)-glycerol 3-phosphate <=> Glyceraldehyde 3-phosphate + Indole | cytoplasm | 4.2.1.20 | (KPNIH2_RS08630 and KPNIH2_RS08625) or KPNIH2_RS22030 | -
TRPS2: tryptophan synthase (indole) | Indole + L-serine => H2O + L-tryptophan | cytoplasm | 4.2.1.122, 4.2.1.20 | (KPNIH2_RS08625 and KPNIH2_RS08630) or KPNIH2_RS22030 | -
LTDCL: L-Tryptophan Decarboxy-Lyase | H+ + L-tryptophan => CO2 + Tryptamine | cytoplasm | 4.1.1.28 | KPNIH2_RS09470 or WP_004151857.1 | -
ANS2: anthranilate synthase 2 | chorismate + Ammonium => anthranilate + H2O + H+ + Pyruvate | cytoplasm | 4.1.3.27 | KPNIH2_RS0128950 and KPNIH2_RS08615 | -
FEDHPNTOR: 5-(2-Formylethyl)-4,6-dihydroxypicolinate: NADP+ Oxidoreductase | 5-(beta-Formylethyl)-4,6-dihydroxypicolinate + H2O + NADP+ <=> 5-(beta-Carboxyethyl)-4,6-dihydroxypicolinate + 2 H+ + NADPH | cytoplasm | - | KPNIH2_RS19395 or WP_002913227.1 or WP_002920570.1 or KPNIH2_RS09065 or WP_002905425.1 | -
FEDHPOR: 5-(2-Formylethyl)-4,6-dihydroxypicolinate: NAD+ Oxidoreductase | 5-(beta-Formylethyl)-4,6-dihydroxypicolinate + H2O + NAD+ <=> 5-(beta-Carboxyethyl)-4,6-dihydroxypicolinate + 2 H+ + NADH | cytoplasm | - | KPNIH2_RS19395 or WP_002920570.1 or WP_002913227.1 or KPNIH2_RS09065 or WP_002905425.1 | -
HMR_4227: Catalase | 2 3-hydroxyanthranilate + 4 O2 => Cinnavalininate + 2 Hydrogen peroxide + 4 H+ + 2 superoxide | cytoplasm | 1.11.1.6 | KPNIH2_RS09335 or KPNIH2_RS08745 | -
PCLAD: Picolinic Acid Decarboxylase | cis,cis-2-amino-3-(3-oxoprop-1-enyl)but-2-enedioate + H+ => 2-aminomuconate 6-semialdehyde(1-) + CO2 | cytoplasm | 4.1.1.45 | WP_002910719.1 or WP_002920331.1 | -

Genes: WP_004151857.1, KPNIH2_RS09470, KPNIH2_RS05635, KPNIH2_RS26740, KPNIH2_RS15465, KPNIH2_RS06730, KPNIH2_RS20485, WP_004151639.1, WP_004152058.1, WP_004151182.1, WP_004151578.1, KPNIH2_RS16120, WP_004151558.1, WP_002913358.1, WP_002916052.1, 1087441.3.3911_2_5.peg, 1087441.3.3912_1.peg, KPNIH2_RS0128950, KPNIH2_RS08615, KPNIH2_RS19395, WP_002913227.1, WP_002920570.1, KPNIH2_RS09065, WP_002905425.1, KPNIH2_RS09335, KPNIH2_RS08745, 1087441.3.3910_9_6.peg, WP_002910719.1, WP_002920331.1, 1087441.3.3908_10.peg, 1087441.3.3909_11.peg, KPNIH2_RS08625, KPNIH2_RS08630, KPNIH2_RS22030